A KEGG organism pathway
Organism: Chlamydia trachomatis L2b/LST (Prokaryotes > Bacteria > Chlamydiota > Chlamydia)
The steps and any description are KEGG's general ones. This genome's genes are matched to them by orthology.

Reactions
- Phenol => 4-Hydroxybenzoate. 4-Hydroxybenzoate <=> Phenol + CO2 (R01238, EC 4.1.1.61). Catalysed by flavin prenyltransferase: L2BLST_00223.

This pathway is Degradation of aromatic compounds - Chlamydia trachomatis L2b/LST.
KEGG pathway ctrl01220
Class: Pathway map

Microorganisms are known to be capable of degrading diverse chemical substances including man-made chemicals in the environment that are mostly aromatic compounds. This diagram illustrates combination patterns of reaction modules for biodegradation of aromatic compounds, consisting of three main types of ring dihydroxylation modules, followed by meta- or ortho-cleavage modules, together with an optional preprocessing module for converting methyl group to carboxyl group on the aromatic ring.
